AGORA2 Streptococcus pneumoniae GA41410: Terpenoid backbone biosynthesis
Organism: Streptococcus pneumoniae GA41410
10 reactions and 1 gene.

1. 1-deoxy-D-xylulose 5-phosphate synthase, EC 4.1.3.37
   Glyceraldehyde 3-phosphate + H+ + Pyruvate → CO2 + 1-deoxy-D-xylulose 5-phosphate  (cytosol)

2. 1-deoxy-D-xylulose reductoisomerase, EC 1.1.1.267
   1-deoxy-D-xylulose 5-phosphate + H+ + NADPH → 2-C-methyl-D-erythritol 4-phosphate + NADP+  (cytosol)

3. 2-C-methyl-D-erythritol 4-phosphate cytidylyltransferase, EC 2.7.7.60
   2-C-methyl-D-erythritol 4-phosphate + CTP + H+ → 4-(cytidine 5-diphospho)-2-C-methyl-D-erythritol + Diphosphate  (cytosol)
   Genes: SPAR70_RS10230

4. 4-(cytidine 5-diphospho)-2-C-methyl-D-erythritol kinase, EC 2.7.1.148
   4-(cytidine 5-diphospho)-2-C-methyl-D-erythritol + ATP → 2-phospho-4-(cytidine 5-diphospho)-2-C-methyl-D-erythritol + ADP + H+  (cytosol)

5. 2-C-methyl-D-erythritol 2,4-cyclodiphosphate synthase, EC 4.6.1.12
   2-phospho-4-(cytidine 5-diphospho)-2-C-methyl-D-erythritol → 2-C-methyl-D-erythritol 2,4-cyclodiphosphate + CMP  (cytosol)

6. 2C-methyl-D-erythritol 2,4 cyclodiphosphate dehydratase, EC 1.17.7.1
   2-C-methyl-D-erythritol 2,4-cyclodiphosphate + NADH → 1-hydroxy-2-methyl-2-(E)-butenyl 4-diphosphate + H2O + NAD+  (cytosol)

7. 1-hydroxy-2-methyl-2-(E)-butenyl 4-diphosphate reductase (dmpp), EC 1.17.1.2
   1-hydroxy-2-methyl-2-(E)-butenyl 4-diphosphate + H+ + NADH → Dimethylallyl diphosphate + H2O + NAD+  (cytosol)

8. Hexaprenyl-pyrophosphate-synthase, EC 2.5.1.83
   Farnesyl diphosphate + 3 Isopentenyl diphosphate → all-trans-Hexaprenyl diphosphate + 3 Diphosphate  (cytosol)

9. trans-hexaprenyltranstransferase, EC 2.5.1.30
   all-trans-Hexaprenyl diphosphate + Isopentenyl diphosphate → all-trans-Heptaprenyl diphosphate + Diphosphate  (cytosol)

10. all-trans-Heptaprenyltransferase, EC 2.5.1.90
   all-trans-Heptaprenyl diphosphate + Isopentenyl diphosphate → all-trans-Octaprenyl diphosphate + Diphosphate  (cytosol)